# Quorum sensing - Variovorax paradoxus S110
KEGG pathway vap02024
Organism: Variovorax paradoxus S110 (Prokaryotes > Bacteria > Betaproteobacteria > Variovorax)
Genes are placed on KEGG's reference pathway by orthology. The organism may not use every step.
Class: Cellular Processes > Cellular community - prokaryotes

Quorum sensing (QS) is a regulatory system that allows bacteria to share information about cell density and adjust gene expression accordingly. All QS bacteria produce and release chemical signal molecules called autoinducers (AIs) that increase in concentration as a function of cell density. The most commonly studied AIs belong to one of the following three categories: acylated homoserine lactones, also referred to as AI-1, used by Gram-negative bacteria; peptide signals, used by Gram-positive bacteria; and AI-2, used by both Gram-negative and Gram-positive bacteria. QS can be divided into at least 4 steps: production of AIs by the bacterial cell; release of AIs, either actively or passively, into the surrounding environment; recognition of AIs by specific receptors; and leading to changes in gene regulation once they exceed a threshold concentration. The processes controlled by QS include virulence, competence, conjugation, antibiotic production, motility, sporulation, and biofilm formation.

Interactions and regulation (reference wiring, genes placed by orthology):
  Vapar_0967 [glrK] activates Vapar_0965 [glrR] by phosphorylation.
  R-THMF is linked to Vapar_4003 [lsrR] (relation type not given).
  Vapar_4003 [lsrR] represses expression of Vapar_6277 [lsrG] and Vapar_4003 [lsrR].
  Vapar_2125 [qsmR]/Vapar_3214 [qsmR] induces expression of Vapar_4159 [flhC] and Vapar_4160 [flhD].

Genes:
  Vapar_2192: RNA chaperone Hfq [K03666]
  Vapar_0573: anthranilate synthase component I [K01657; EC 4.1.3.27]
  Vapar_0575: glutamine amidotransferase of anthranilate synthase [K01658; EC 4.1.3.27]
  Vapar_5808: Acyl-homoserine-lactone synthase [K13061; EC 2.3.1.184]
  Vapar_0944: phospho-2-dehydro-3-deoxyheptonate aldolase [K01626; EC 2.5.1.54]
  Vapar_1003: phospho-2-dehydro-3-deoxyheptonate aldolase [K01626; EC 2.5.1.54]
  Vapar_0967: histidine kinase [K07711; EC 2.7.13.3]
  Vapar_0965: putative two component, sigma54 specific, transcriptional regulator, Fis family [K07715]
  Vapar_4160: flagellar transcriptional activator [K02403]
  Vapar_4159: flagellar transcriptional activator FlhC [K02402]
  Vapar_4990: two component transcriptional regulator, winged helix family [K07667]
  Vapar_4003: transcriptional regulator, DeoR family [K11531]
  Vapar_6277: Antibiotic biosynthesis monooxygenase [K11530; EC 5.3.1.32]
  Vapar_3534: twin-arginine translocation pathway signal [K02055]
  Vapar_0302: extracellular solute-binding protein family 1 [K02055]
  Vapar_4697: extracellular solute-binding protein family 1 [K02055]
  Vapar_5538: ABC transporter, periplasmic ligand binding protein [K02055]
  Vapar_1265: extracellular solute-binding protein family 1 [K02055]
  Vapar_3536: binding-protein-dependent transport systems inner membrane component [K02053]
  Vapar_0306: binding-protein-dependent transport systems inner membrane component [K02053]
  Vapar_4699: binding-protein-dependent transport systems inner membrane component [K02053]
  Vapar_5535: binding-protein-dependent transport systems inner membrane component [K02053]
  Vapar_1263: binding-protein-dependent transport systems inner membrane component [K02053]
  Vapar_1264: binding-protein-dependent transport systems inner membrane component [K02053]
  Vapar_3535: binding-protein-dependent transport systems inner membrane component [K02054]
  Vapar_0307: binding-protein-dependent transport systems inner membrane component [K02054]
  Vapar_4698: binding-protein-dependent transport systems inner membrane component [K02054]
  Vapar_5536: binding-protein-dependent transport systems inner membrane component [K02054]
  Vapar_3533: ABC transporter related [K02052]
  Vapar_0308: ABC transporter related [K02052]
  Vapar_4696: spermidine/putrescine ABC transporter ATPase subunit [K02052]
  Vapar_5537: ABC transporter related [K02052]
  Vapar_1262: ABC transporter related [K02052]
  Vapar_0631: Extracellular ligand-binding receptor [K01999]
  Vapar_0643: Extracellular ligand-binding receptor [K01999]
  Vapar_1581: Extracellular ligand-binding receptor [K01999]
  Vapar_3485: Extracellular ligand-binding receptor [K01999]
  Vapar_2101: Extracellular ligand-binding receptor [K01999]
  Vapar_0182: Extracellular ligand-binding receptor [K01999]
  Vapar_0792: Extracellular ligand-binding receptor [K01999]
  Vapar_0821: Extracellular ligand-binding receptor [K01999]
  Vapar_1747: Extracellular ligand-binding receptor [K01999]
  Vapar_2733: Extracellular ligand-binding receptor [K01999]
  Vapar_3517: putative transporter signal peptide protein [K01999]
  Vapar_1230: Extracellular ligand-binding receptor [K01999]
  Vapar_5010: conserved hypothetical protein [K01999]
  Vapar_5971: Extracellular ligand-binding receptor [K01999]
  Vapar_0087: Extracellular ligand-binding receptor [K01999]
  Vapar_2930: Extracellular ligand-binding receptor [K01999]
  Vapar_2416: Extracellular ligand-binding receptor [K01999]
  Vapar_4295: Extracellular ligand-binding receptor [K01999]
  Vapar_1500: Extracellular ligand-binding receptor [K01999]
  Vapar_6133: putative substrate-binding component of ABC transporter [K01999]
  Vapar_0366: Extracellular ligand-binding receptor [K01999]
  Vapar_2931: extracellular ligand-binding receptor [K01999]
  Vapar_5870: Extracellular ligand-binding receptor [K01999]
  Vapar_0641: Extracellular ligand-binding receptor [K01999]
  Vapar_1501: Extracellular ligand-binding receptor [K01999]
  Vapar_1504: Extracellular ligand-binding receptor [K01999]
  Vapar_5221: Extracellular ligand-binding receptor [K01999]
  Vapar_5379: Extracellular ligand-binding receptor [K01999]
  Vapar_4935: Extracellular ligand-binding receptor [K01999]
  Vapar_4795: Extracellular ligand-binding receptor [K01999]
  Vapar_1582: inner-membrane translocator [K01997]
  Vapar_3484: inner-membrane translocator [K01997]
  Vapar_2105: inner-membrane translocator [K01997]
  Vapar_0793: inner-membrane translocator [K01997]
  Vapar_1748: inner-membrane translocator [K01997]
  Vapar_4940: inner-membrane translocator [K01997]
  Vapar_1229: inner-membrane translocator [K01997]
  Vapar_5008: inner-membrane translocator [K01997]
  Vapar_0086: inner-membrane translocator [K01997]
  Vapar_2929: inner-membrane translocator [K01997]
  Vapar_5975: inner-membrane translocator [K01997]
  Vapar_1288: inner-membrane translocator [K01997]
  Vapar_2421: inner-membrane translocator [K01997]
  Vapar_4296: inner-membrane translocator [K01997]
  Vapar_0365: inner-membrane translocator [K01997]
  Vapar_6136: inner-membrane translocator [K01997]
  Vapar_0183: inner-membrane translocator [K01997]
  Vapar_1505: inner-membrane translocator [K01997]
  Vapar_0635: inner-membrane translocator [K01997]
  Vapar_1228: ABC transporter related [K01995]
  Vapar_1506: ABC transporter related [K01995]
  Vapar_0085: inner-membrane translocator [K01998]
  Vapar_0794: inner-membrane translocator [K01998]
  Vapar_1749: inner-membrane translocator [K01998]
  Vapar_1583: inner-membrane translocator [K01998]
  Vapar_0364: inner-membrane translocator [K01998]
  Vapar_1289: inner-membrane translocator [K01998]
  Vapar_2104: inner-membrane translocator [K01998]
  Vapar_2422: inner-membrane translocator [K01998]
  Vapar_2928: inner-membrane translocator [K01998]
  Vapar_3483: inner-membrane translocator [K01998]
  Vapar_4297: inner-membrane translocator [K01998]
  Vapar_4939: inner-membrane translocator [K01998]
  Vapar_5009: inner-membrane translocator [K01998]
  Vapar_6137: inner-membrane translocator [K01998]
  Vapar_5974: inner-membrane translocator [K01998]
  Vapar_1584: ABC transporter related [K01995]
  Vapar_3487: ABC transporter related [K01995]
  Vapar_2103: ABC transporter related [K01995]
  Vapar_0185: ABC transporter related [K01995]
  Vapar_0795: ABC transporter related [K01995]
  Vapar_1750: ABC transporter related [K01995]
  Vapar_4938: ABC transporter related [K01995]
  Vapar_5007: ABC transporter related [K01995]
  Vapar_0084: ABC transporter related [K01995]
  Vapar_2927: ABC transporter related [K01995]
  Vapar_5973: ABC transporter related [K01995]
  Vapar_1290: ABC transporter related [K01995]
  Vapar_2418: ABC transporter related [K01995]
  Vapar_4298: ABC transporter related [K01995]
  Vapar_6134: ABC transporter related [K01995]
  Vapar_0363: ABC transporter related [K01995]
  Vapar_0633: ABC transporter related [K01995]
  Vapar_0186: ABC transporter related [K01996]
  Vapar_0083: ABC transporter related [K01996]
  Vapar_1227: ABC transporter related [K01996]
  Vapar_0796: ABC transporter related [K01996]
  Vapar_1751: ABC transporter related [K01996]
  Vapar_1507: ABC transporter related [K01996]
  Vapar_1585: ABC transporter related [K01996]
  Vapar_0362: ABC transporter related [K01996]
  Vapar_0632: ABC transporter related [K01996]
  Vapar_1291: ABC transporter related [K01996]
  Vapar_2102: ABC transporter related [K01996]
  Vapar_2420: ABC transporter related [K01996]
  Vapar_2926: ABC transporter related [K01996]
  Vapar_3486: ABC transporter related [K01996]
  Vapar_4299: ABC transporter related [K01996]
  Vapar_4937: ABC transporter related [K01996]
  Vapar_5011: ABC transporter related [K01996]
  Vapar_6135: ABC transporter related [K01996]
  Vapar_5972: ABC transporter related [K01996]
  Vapar_4603: outer membrane adhesin like proteiin [K20276]
  Vapar_2290: YD repeat protein [K20276]
  Vapar_5942: conserved repeat domain protein [K20276]
  Vapar_5959: outer membrane adhesin like proteiin [K20276]
  Vapar_5352: AMP-dependent synthetase and ligase [K01897; EC 6.2.1.3]
  Vapar_0394: AMP-dependent synthetase and ligase [K01897; EC 6.2.1.3]
  Vapar_4793: AMP-dependent synthetase and ligase [K01897; EC 6.2.1.3]
  Vapar_4936: AMP-dependent synthetase and ligase [K01897; EC 6.2.1.3]
  Vapar_5006: AMP-dependent synthetase and ligase [K01897; EC 6.2.1.3]
  Vapar_1316: AMP-dependent synthetase and ligase [K01897; EC 6.2.1.3]
  Vapar_4884: AMP-dependent synthetase and ligase [K01897; EC 6.2.1.3]
  Vapar_4769: AMP-dependent synthetase and ligase [K01897; EC 6.2.1.3]
  Vapar_1284: transcriptional regulator, Crp/Fnr family [K10914]
  Vapar_2630: transcriptional regulator, Crp/Fnr family [K10914]
  Vapar_0075: putative transcriptional regulator, Crp/Fnr family [K10914]
  Vapar_4417: transcriptional regulator, Crp/Fnr family [K10914]
  Vapar_5297: putative transcriptional regulator, Crp/Fnr family [K10914]
  Vapar_5483: transcriptional regulator, Crp/Fnr family [K10914]
  Vapar_4203: transcriptional regulator, Crp/Fnr family [K10914]
  Vapar_5005: transcriptional regulator, Crp/Fnr family [K10914]
  Vapar_3129: transcriptional regulator, Crp/Fnr family [K10914]
  Vapar_6150: transcriptional regulator, Crp/Fnr family [K10914]
  Vapar_5564: transcriptional regulator, Crp/Fnr family [K10914]
  Vapar_2125: transcriptional regulator, IclR family [K20329]
  Vapar_3214: transcriptional regulator, IclR family [K20329]
  Vapar_3108: riboflavin biosynthesis protein RibD [K11752; EC 3.5.4.26, 1.1.1.193]
  Vapar_4833: RND efflux system, outer membrane lipoprotein, NodT family [K18139]
  Vapar_1556: extracellular solute-binding protein family 5 [K02035]
  Vapar_1091: extracellular solute-binding protein family 5 [K02035]
  Vapar_2069: extracellular solute-binding protein family 5 [K02035]
  Vapar_5634: extracellular solute-binding protein family 5 [K02035]
  Vapar_1214: extracellular solute-binding protein family 5 [K02035]
  Vapar_5947: extracellular solute-binding protein family 5 [K02035]
  Vapar_5235: extracellular solute-binding protein family 5 [K02035]
  Vapar_4355: extracellular solute-binding protein family 5 [K02035]
  Vapar_0853: extracellular solute-binding protein family 5 [K02035]
  Vapar_4354: extracellular solute-binding protein family 5 [K02035]
  Vapar_6010: extracellular solute-binding protein family 5 [K02035]
  Vapar_1555: binding-protein-dependent transport systems inner membrane component [K02033]
  Vapar_1089: binding-protein-dependent transport systems inner membrane component [K02033]
  Vapar_2070: binding-protein-dependent transport systems inner membrane component [K02033]
  Vapar_5635: binding-protein-dependent transport systems inner membrane component [K02033]
  Vapar_0852: binding-protein-dependent transport systems inner membrane component [K02033]
  Vapar_5950: binding-protein-dependent transport systems inner membrane component [K02033]
  Vapar_5234: binding-protein-dependent transport systems inner membrane component [K02033]
  Vapar_4350: binding-protein-dependent transport systems inner membrane component [K02033]
  Vapar_1215: binding-protein-dependent transport systems inner membrane component [K02033]
  Vapar_6009: binding-protein-dependent transport systems inner membrane component [K02033]
  Vapar_1554: binding-protein-dependent transport systems inner membrane component [K02034]
  Vapar_0678: binding-protein-dependent transport systems inner membrane component [K02034]
  Vapar_1092: binding-protein-dependent transport systems inner membrane component [K02034]
  Vapar_2071: binding-protein-dependent transport systems inner membrane component [K02034]
  Vapar_5636: binding-protein-dependent transport systems inner membrane component [K02034]
  Vapar_0851: binding-protein-dependent transport systems inner membrane component [K02034]
  Vapar_5949: binding-protein-dependent transport systems inner membrane component [K02034]
  Vapar_5233: binding-protein-dependent transport systems inner membrane component [K02034]
  Vapar_4351: binding-protein-dependent transport systems inner membrane component [K02034]
  Vapar_1216: binding-protein-dependent transport systems inner membrane component [K02034]
  Vapar_6008: binding-protein-dependent transport systems inner membrane component [K02034]
  Vapar_2072: ABC transporter related [K02031]
  Vapar_5637: ABC transporter related [K02031]
  Vapar_0849: oligopeptide/dipeptide ABC transporter, ATPase subunit [K02031]
  Vapar_1217: oligopeptide/dipeptide ABC transporter, ATPase subunit [K02031]
  Vapar_5948: ABC transporter related [K02031]
  Vapar_5232: ABC transporter related [K02031]
  Vapar_4352: oligopeptide/dipeptide ABC transporter, ATPase subunit [K02031]
  Vapar_1093: oligopeptide/dipeptide ABC transporter, ATPase subunit [K02031]
  Vapar_1553: oligopeptide/dipeptide ABC transporter, ATPase subunit [K02031]
  Vapar_6007: oligopeptide/dipeptide ABC transporter, ATPase subunit [K02031]
  Vapar_1552: oligopeptide/dipeptide ABC transporter, ATPase subunit [K02032]
  Vapar_1218: oligopeptide/dipeptide ABC transporter, ATPase subunit [K02032]
  Vapar_0850: oligopeptide/dipeptide ABC transporter, ATPase subunit [K02032]
  Vapar_1094: oligopeptide/dipeptide ABC transporter, ATPase subunit [K02032]
  Vapar_4353: ABC transporter related [K02032]
  Vapar_5299: 60 kDa inner membrane insertion protein [K03217]
  Vapar_5708: peptidase domain protein [K14645; EC 3.4.21.-]
  Vapar_0582: preprotein translocase, SecE subunit [K03073]
  Vapar_3511: preprotein translocase, SecG subunit [K03075]
  Vapar_5050: preprotein translocase, SecY subunit [K03076]
  Vapar_5120: preprotein translocase, YajC subunit [K03210]
  Vapar_4232: preprotein translocase, SecA subunit [K03070; EC 7.4.2.8]
  Vapar_4374: signal recognition particle-docking protein FtsY [K03110]
  Vapar_4100: protein-export protein SecB [K03071]
  Vapar_0962: signal recognition particle protein [K03106; EC 3.6.5.4]
  Vapar_0881: phospholipase C, phosphocholine-specific [K01114; EC 3.1.4.3]
  Vapar_1068: phospholipase C, phosphocholine-specific [K01114; EC 3.1.4.3]
